One subsystem of 1074049.0 (lanl/friendlyNets), a genome-scale metabolic model of Candidatus Burkholderia crenata: 5 reactions and 3 genes.
The model file names no subsystems; reactions are grouped by the subsystem or pathway that their identifiers have in BiGG, VMH, KEGG or MetaCyc, so a group may be only a fragment of its pathway.

reaction | equation | compartment | EC | gene rule | PMID
D-Mannose 6-phosphate 1,6-phosphomutase | D-mannose-6-phosphate <-> D-Mannose1-phosphate | cytosol | 5.4.2.8 | WP_050380362.1 | -
GTP:alpha-D-mannose-1-phosphate guanylyltransferase | D-Mannose1-phosphate + GTP -> PPi + GDP-mannose | cytosol | 2.7.7.13 | WP_050381837.1 | -
GDP-mannose 4,6-hydro-lyase (GDP-4-dehydro-6-deoxy-D-mannose-forming) | GDP-mannose -> H2O + GDP-4-dehydro-D-rhamnose | cytosol | 4.2.1.47 | WP_050380234.1 | -
GDP:D-mannose-1-phosphate guanylyltransferase | GDP + D-Mannose1-phosphate -> Phosphate + GDP-mannose | cytosol | 2.7.7.22 | WP_050381837.1 | -
D-mannose-6-phosphate aldose-ketose-isomerase | D-mannose-6-phosphate -> 6-O-phosphonato-beta-D-fructofuranose | cytosol | 5.3.1.8 | - | -

Genes: WP_050380234.1, WP_050381837.1, WP_050380362.1

Subsystem: Fructose and mannose metabolism